Two-component system - Curtobacterium sp. MR_MD2014
KEGG pathway cum02020
Organism: Curtobacterium sp. MR_MD2014 (Prokaryotes > Bacteria > Actinomycetota > Curtobacterium)
The steps and any description are KEGG's general ones. This genome's genes are matched to them by orthology.
Class: Environmental Information Processing > Signal transduction

[Interactions and regulation (reference wiring, genes placed by orthology)]
Orthophosphate is linked to NI26_14175 [senX3] (relation type not given).
NI26_14175 [senX3] activates NI26_14170 [regX3] by phosphorylation.
NI26_14170 [regX3] induces expression of NI26_14295 [pstS] and NI26_14175 [senX3].
Potassium cation activates NI26_15465 [kdpD].
NI26_15465 [kdpD] activates NI26_15460 [kdpE] by phosphorylation.
NI26_15460 [kdpE] induces expression of NI26_15480 [kdpA], NI26_15475 [kdpB] and NI26_15470 [kdpC].
NI26_10170 [mtrA] induces expression of NI26_00005 [dnaA].

[Genes]
NI26_14175: histidine kinase [K07768; EC 2.7.13.3]
NI26_14170: XRE family transcriptional regulator [K07776]
NI26_14295: phosphate ABC transporter substrate-binding protein [K02040]
NI26_07405: flagellin [K02406]
NI26_07400: FliA/WhiG subfamily RNA polymerase sigma-28 subunit [K02405]
NI26_07695: flagellar motor protein MotA [K02556]
NI26_15465: histidine kinase [K07646; EC 2.7.13.3]
NI26_15460: Fis family transcriptional regulator [K07667]
NI26_15480: potassium-transporting ATPase subunit A [K01546]
NI26_15475: potassium transporter KtrB [K01547; EC 7.2.2.6]
NI26_15470: potassium transporter KtrA [K01548]
NI26_12745: tripartite tricarboxylate transporter TctA [K07793]
NI26_12740: hypothetical protein [K07794]
NI26_08475: cytochrome oxidase assembly protein [K02259; EC 1.17.99.9]
NI26_10170: transcriptional regulator [K07670]
NI26_00005: chromosomal replication initiator protein DnaA [K02313]
NI26_13890: aldolase [K01644; EC 4.1.3.34]
NI26_07750: carbon storage regulator CsrA [K03563]
NI26_10730: pilus assembly protein CpaF [K02283; EC 7.4.2.8]
NI26_10725: hypothetical protein [K12510]
NI26_07140: glutamine synthetase [K01915; EC 6.3.1.2]
NI26_07165: glutamine synthetase [K01915; EC 6.3.1.2]
NI26_06530: cytochrome BD ubiquinol oxidase subunit I [K00425; EC 7.1.1.7]
NI26_06535: cytochrome C oxidase assembly protein [K00426; EC 7.1.1.7]
NI26_01735: protein tyrosine phosphatase [K25307; EC 3.1.3.48]
NI26_02560: hypothetical protein [K25307; EC 3.1.3.48]
NI26_05250: hypothetical protein [K01179; EC 3.2.1.4]
NI26_08005: hypothetical protein [K01179; EC 3.2.1.4]
